Biotin metabolism in Clostridium thermocellum (strain DSM 1313 / LMG 6656 / LQ8)
Subsystem of Path2Models BMID000000142707, a genome-scale metabolic model of Clostridium thermocellum (strain DSM 1313 / LMG 6656 / LQ8). It holds 17 reactions and 12 genes.
The model assigns no subsystems; reactions are grouped by the KEGG pathway of their KEGG reaction, so a group may be only a fragment of its pathway. Arrows are two-way because the pipeline did not curate directions.

1. Biotinyl-5'-AMP:apo-[carboxylase] ligase (AMP-forming), EC 6.3.4.10, 6.3.4.11, 6.3.4.15, 6.3.4.9
   H(+) + AMP + Holo-[carboxylase] <-> biotinyl-5'-AMP + Apo-[carboxylase]  (intracellular)
   Genes: Clo1313_0172

2. biotin:CoA ligase (AMP-forming), EC 6.2.1.11, 6.3.4.10, 6.3.4.11, 6.3.4.15, 6.3.4.9
   H(+) + ATP + biotin <-> diphosphate(3-) + biotinyl-5'-AMP  (intracellular)
   Genes: Clo1313_0172

3. 7,8-Diaminononanoate:carbon-dioxide cyclo-ligase, EC 6.3.3.3
   3 H(+) + dethiobiotin(1-) + ADP + phosphate <-> 7,8-diaminononanoate cation + CO(2) + ATP  (intracellular)
   Genes: Clo1313_2211

4. 6-Carboxyhexanoyl-CoA:L-alanine C-carboxyhexanoyltransferase (decarboxylating), EC 2.3.1.47
   H(+) + L-alanine zwitterion + pimeloyl-CoA(5-) <-> 8-amino-7-oxononanoic acid zwitterion + CoA + CO(2)  (intracellular)
   Genes: Clo1313_2210

5. S-Adenosyl-L-methionine:8-amino-7-oxononanoate aminotransferase, EC 2.6.1.62
   8-amino-7-oxononanoic acid zwitterion + S-adenosyl-L-methionine <-> 7,8-diaminononanoate cation + S-adenosyl-4-methylthio-2-oxobutanoate  (intracellular)
   Genes: Clo1313_2207

6. RXN-11484.c, EC 2.3.1.47
   8-amino-7-oxononanoic acid zwitterion + CO(2) + holo-[acyl-carrier protein] <-> Pimelyl-[acyl-carrier protein] + L-alanine zwitterion  (intracellular)
   Genes: Clo1313_2210

7. pimelyl-[acyl-carrier protein] methyl ester hydrolase, EC 3.1.1.85
   Pimelyl-[acyl-carrier protein] + methanol <-> Pimelyl-[acyl-carrier protein] methyl ester + H2O  (intracellular)
   Genes: Clo1313_2209

8. pimelyl-[acyl-carrier protein]-methyl-ester:NADP+ oxidoreductase, EC 1.3.1.10
   H(+) + NADPH + Enoylpimeloyl-[acp] methyl ester <-> Pimelyl-[acyl-carrier protein] methyl ester + NADP(+)  (intracellular)
   Genes: Clo1313_0720

9. 3-hydroxyglutaryl-[acp]-methyl-ester:NADP+ oxidoreductase, EC 1.1.1.100
   H(+) + NADPH + 3-Ketoglutaryl-[acp] methyl ester <-> NADP(+) + 3-Hydroxyglutaryl-[acp] methyl ester  (intracellular)
   Genes: Clo1313_1283

10. 3-hydroxyglutaryl-[acp]-methyl-ester hydro-lyase, EC 4.2.1.59
   H2O + Enoylglutaryl-[acp] methyl ester <-> 3-Hydroxyglutaryl-[acp] methyl ester  (intracellular)
   Genes: Clo1313_0213

11. glutaryl-[acp]-methyl-ester:NADP+ oxidoreductase, EC 1.3.1.10
   H(+) + NADPH + Enoylglutaryl-[acp] methyl ester <-> NADP(+) + Glutaryl-[acp] methyl ester  (intracellular)
   Genes: Clo1313_0720

12. glutaryl-[acp]-methyl-ester:malonyl-[acyl-carrier protein] C-acyltransferase (decarboxylating), EC 2.3.1.179, 2.3.1.41
   CO(2) + holo-[acyl-carrier protein] + 3-Ketopimeloyl-[acp] methyl ester <-> carboxyacetyl-[acyl-carrier protein] + Glutaryl-[acp] methyl ester  (intracellular)
   Genes: Clo1313_1285

13. S-adenosyl-L-methionine:malonyl-CoA O-methyltransferase, EC 2.1.1.197
   H(+) + S-adenosyl-L-homocysteine + Malonyl-[acp] methyl ester <-> S-adenosyl-L-methionine + carboxyacetyl-[acyl-carrier protein]  (intracellular)
   Genes: Clo1313_2208

14. dethiobiotin:sulfur sulfurtransferase, EC 2.8.1.6
   2 H(+) + dethiobiotin(1-) + 2 S-adenosyl-L-methionine + 2 e(-) + a sulfur acceptor <-> biotin + 2 5'-deoxyadenosine + 2 L-methionine zwitterion  (intracellular)
   Genes: Clo1313_2212 or Clo1313_2531

15. malonyl-[acyl-carrier protein]-methyl-ester:malonyl-[acyl-carrier protein] C-acyltransferase, EC 2.3.1.179, 2.3.1.41
   CO(2) + holo-[acyl-carrier protein] + 3-Ketoglutaryl-[acp] methyl ester <-> carboxyacetyl-[acyl-carrier protein] + Malonyl-[acp] methyl ester  (intracellular)
   Genes: Clo1313_1285

16. 3-hydroxypimeloyl-[acp]-methyl-ester:NADP+ oxidoreductase, EC 1.1.1.100
   H(+) + NADPH + 3-Ketopimeloyl-[acp] methyl ester <-> NADP(+) + 3-Hydroxypimeloyl-[acp] methyl ester  (intracellular)
   Genes: Clo1313_1283

17. 3-hydroxypimeloyl-[acp]-methyl-ester hydro-lyase, EC 4.2.1.59
   H2O + Enoylpimeloyl-[acp] methyl ester <-> 3-Hydroxypimeloyl-[acp] methyl ester  (intracellular)
   Genes: Clo1313_0213

Genes: Clo1313_0172, Clo1313_2212, Clo1313_2531, Clo1313_2211, Clo1313_2207, Clo1313_2210, Clo1313_2209, Clo1313_2208, Clo1313_1283, Clo1313_0213, Clo1313_0720, Clo1313_1285